Squalene and cholesterol synthesis in Lactobacillus vaginalis ATCC 49540
Subsystem of AGORA 1.03 Lactobacillus vaginalis ATCC 49540, a genome-scale metabolic model of Lactobacillus vaginalis ATCC 49540. It holds 6 reactions and 7 genes.

1. Hydroxymethylglutaryl CoA reductase (ir)
   2 H+ + Hydroxymethylglutaryl-CoA + 2 NADH => CoA + (R)-mevalonate + 2 NAD+  (cytosol)
   Genes: g.2018.peg.520

2. Mevalonate Kinase (ATP) Cytosol
   ATP + (R)-mevalonate => (R)-5-phosphonatomevalonate(3-) + ADP + H+  (cytosol)
   Genes: g.2018.peg.1516 or g.2018.peg.91

3. Phosphomevalonate Kinase, Cytosol
   (R)-5-phosphonatomevalonate(3-) + ATP => (R)-5-Diphosphomevalonate + ADP  (cytosol)
   Genes: g.2018.peg.1018

4. Diphosphomevalonate Decarboxylase, Cytosol
   (R)-5-Diphosphomevalonate + ATP => ADP + CO2 + Isopentenyl diphosphate + phosphate  (cytosol)
   Genes: g.2018.peg.1189

5. Isopentenyl-Diphosphate D-Isomerase, EC 5.3.3.2
   Isopentenyl diphosphate <=> Dimethylallyl diphosphate  (cytosol)
   Genes: g.2018.peg.1118

6. Hydroxymethylglutaryl CoA synthase, EC 2.3.3.10
   CoA + H+ + Hydroxymethylglutaryl-CoA <=> Acetoacetyl-CoA + Acetyl-CoA + H2O  (cytosol)
   Genes: g.2018.peg.1692

Genes: g.2018.peg.1189, g.2018.peg.520, g.2018.peg.1692, g.2018.peg.1118, g.2018.peg.1516, g.2018.peg.91, g.2018.peg.1018